One subsystem of Model Exported from COBRA Toolbox (emilpaulitz/PCM), a genome-scale metabolic model of an organism or community that the file does not name: 4 reactions and 4 genes.

- NADPH + H+, proton + Methylglyoxal => NADP+ + Hydroxyacetone in the chloroplast. aldose reductase (methylglyoxal), encoded by ATJea_1G37890. Imported from aragem model, gpr from Uniprot
- NADPH + H+, proton + Methylglyoxal => NADP+ + Hydroxyacetone in the chloroplast. aldose reductase (methylglyoxal), encoded by ATJea_3G53840. Imported from aragem model, gpr from Uniprot
- NADPH + H+, proton + Methylglyoxal => NADP+ + Hydroxyacetone in the chloroplast. aldose reductase (methylglyoxal), encoded by ATJea_4G26750. Imported from aragem model, gpr from Uniprot
- NADPH + H+, proton + Methylglyoxal => NADP+ + Hydroxyacetone in the chloroplast. aldose reductase (methylglyoxal), encoded by ATJea_5G13770. Imported from aragem model, gpr from Uniprot

Subsystem: MetaCyc:methylglyoxal degradation III